Vitamin B6 metabolism in Borreliella burgdorferi
Subsystem of 139.96 (emmamglass/Bacterial_Pathogens_GENRE_Database), a genome-scale metabolic model of Borreliella burgdorferi. It holds 6 reactions and 2 genes.
The model file names no subsystems; reactions are grouped by the subsystem or pathway that their identifiers have in BiGG, VMH, KEGG or MetaCyc, so a group may be only a fragment of its pathway.
Identifiers like dsf:UWK_02766 are KEGG genes, often of other species, which seem to stand in for this genome's matching genes.

1. pyridoxine 5'-phosphate synthase, EC 2.6.99.2
   3-Amino-2-oxopropyl phosphate + 1-deoxy-D-xylulose5-phosphate => Pyridoxine phosphate + 2 H2O + Phosphate + H+  (cytosol)
   Genes: dsf:UWK_02766

2. 2.7.1.35 (Plastidal), EC 2.7.1.-
   Pyridoxol + ATP <=> ADP + H+ + Pyridoxine phosphate  (cytosol)
   Genes: bbu:BB_0768

3. 2.7.1.35 (Plastidal)
   PM + ATP <=> Pyridoxamine phosphate + ADP + H+  (cytosol)
   Genes: bbu:BB_0768

4. Pyridoxine:NADP+ 4-oxidoreductase, EC 1.1.1.65
   Pyridoxol + NADP <=> NADPH + H+ + Pyridoxal  (cytosol)

5. Rxnbwi-11.D, EC 2.7.1.35
   Pyridoxal + ATP <=> Pyridoxal phosphate + ADP + H+  (cytosol)
   Genes: bbu:BB_0768

6. Pyridoxal 5-Phosphate Synthase
   L-Glutamine + Glyceraldehyde3-phosphate + D-Ribulose5-phosphate => 3 H2O + Phosphate + Pyridoxal phosphate + L-Glutamate + H+  (cytosol)